Gut microbiome atlas model msp_1168: Histidine metabolism
Organism: Peptoniphilus harei (metagenomic species pangenome msp_1168)
8 reactions.
The model file names no subsystems; reactions are grouped by the subsystem or pathway that their identifiers have in BiGG, VMH, KEGG or MetaCyc, so a group may be only a fragment of its pathway.

reaction | equation | compartment | EC | gene rule | PMID
rxn00789: 1-(5-Phospho-D-ribosyl)-ATP:pyrophosphate phosphoribosyl-transferase | ATP + PRPP -> PPi + Phosphoribosyl-ATP | cytosol | 2.4.2.17 | - | -
rxn00867: L-Histidine ammonia-lyase | L-Histidine <-> NH3 + Urocanate | cytosol | 4.3.1.3 | - | -
rxn01639: N-Formimino-L-glutamate formiminohydrolase | L-Glutamate + Formamide -> H2O + N-Formimino-L-glutamate | cytosol | 3.5.3.8 | - | -
rxn01641: 5-Formiminotetrahydrofolate:L-glutamate N-formiminotransferase | L-Glutamate + 5-Formiminotetrahydrofolate <-> Tetrahydrofolate + N-Formimino-L-glutamate | cytosol | 2.1.2.5 | - | -
rxn01642: 4-imidazolone-5-propanoate amidohydrolase | H2O + 4-Imidazolone-5-propanoate -> N-Formimino-L-glutamate | cytosol | 3.5.2.7 | - | -
rxn02085: 4,5-Dihydro-4-oxo-5-imidazolepropanoate hydro-lyase | 4-Imidazolone-5-propanoate -> H2O + Urocanate | cytosol | 4.2.1.49 | - | -
rxn02160: L-Histidinol-phosphate phosphohydrolase | H2O + L-histidinol-phosphate -> Phosphate + H+ + L-Histidinol | cytosol | 3.1.3.15 | - | -
rxn02853: Imidazole acetaldehyde:NAD+ oxidoreductase | H2O + NAD + Imidazole acetaldehyde -> NADH + 2 H+ + 4-Imidazoleacetate | cytosol | 1.2.1.3 | - | -